De Novo Triacylglycerol Biosynthesis TG(14:1(9Z)/14:0/18:1(11Z)) (SMP0020641, PW021516)

Organism: Homo sapiens
Category: Metabolic

Description:
A triglyceride (TG, triacylglycerol, TAG, or triacylglyceride) is an ester derived from glycerol and three fatty acids. Triglycerides are the main constituents of body fat in humans and other animals, as well as vegetable fat. They are also present in the blood to enable the bidirectional transference of adipose fat and blood glucose from the liver, and are a major component of human skin oils. (Wikipedia) De novo biosynthesis of triglycerides is also known as the phosphatidic acid pathway, and it is mainly associated with the liver and adipose tissue. All membrane-localized enzymes are coloured dark green in the image. First, dihydroxyacetone phosphate (or glycerone phosphate) from glycolysis is used by the cytosolic enzyme glycerol-3-phosphate dehydrogenase [NAD(+)] to synthesize sn-glycerol 3-phosphate. Second, the mitochondrial outer membrane enzyme glycerol-3-phosphate acyltransferase esterifies an acyl-group to the sn-1 position of sn-glycerol 3-phosphate to form 1-acyl-sn-glycerol 3-phosphate (lysophosphatidic acid or LPA). The next three steps are localized to the endoplasmic reticulum membrane. The enzyme 1-acyl-sn-glycerol-3-phosphate acyltransferase converts LPA into phosphatidic acid (1,2-diacyl-sn-glycerol 3-phosphate) by esterifying an acyl-group to the sn-2 position of the glycerol backbone. Next, magnesium-dependent phosphatidate phosphatase catalyzes the conversion of phosphatidic acid into diacylglycerol. Last, the enzyme diacylglycerol O-acyltransferase synthesizes triacylglycerol from diacylglycerol and a fatty acyl-CoA.

Proteins:
Glycerol-3-phosphate acyltransferase 1, mitochondrial (GPAM, Q9HCL2); Glycerol-3-phosphate dehydrogenase [NAD(+)], cytoplasmic (GPD1, P21695); 1-acyl-sn-glycerol-3-phosphate acyltransferase alpha (AGPAT1, Q99943); Diacylglycerol O-acyltransferase 1 (DGAT1, O75907); Phosphatidate phosphatase LPIN1 (LPIN1, Q14693)

Metabolites:
Coenzyme A; DG(14:1(9Z)/14:0/0:0); Dihydroxyacetone phosphate; Glycerol 3-phosphate; Hydrogen Ion; LPA(14:1(9Z)/0:0); Myristoleoyl-CoA; NAD; NADH; PA(14:1(9Z)/14:0); Phosphate; TG(14:1(9Z)/14:0/18:1(11Z)); Tetradecanoyl-CoA; Water; cis-Vaccenoyl-CoA

Reactions:
1. NADH + Dihydroxyacetone phosphate + Hydrogen Ion => NAD + Glycerol 3-phosphate; enzyme: Glycerol-3-phosphate dehydrogenase [NAD(+)], cytoplasmic (GPD1)
2. Myristoleoyl-CoA + Glycerol 3-phosphate => Coenzyme A + LPA(14:1(9Z)/0:0); enzyme: Glycerol-3-phosphate acyltransferase 1, mitochondrial (GPAM)
3. LPA(14:1(9Z)/0:0) + Tetradecanoyl-CoA => Coenzyme A + PA(14:1(9Z)/14:0); enzyme: 1-acyl-sn-glycerol-3-phosphate acyltransferase alpha (AGPAT1)
4. Water + PA(14:1(9Z)/14:0) => DG(14:1(9Z)/14:0/0:0) + Phosphate; enzyme: Phosphatidate phosphatase LPIN1 (LPIN1)
5. DG(14:1(9Z)/14:0/0:0) + cis-Vaccenoyl-CoA => Coenzyme A + TG(14:1(9Z)/14:0/18:1(11Z)); enzyme: Diacylglycerol O-acyltransferase 1 (DGAT1)

Linked pathways:
Glycolysis via Dihydroxyacetone phosphate

References:
PMID 18238778, PMID 21873652, PMID 16214399, PMID 8944226, PMID 24549054, PMID 7772607, PMID 14702039, PMID 17974005